EMBL GEMs Enterobacter cloacae subsp cloacae ATCC 13047: Murein Recycling
Organism: Enterobacter cloacae subsp cloacae ATCC 13047
35 reactions and 38 genes.
The model file names no subsystems; reactions are grouped by the subsystem or pathway that their identifiers have in BiGG, VMH, KEGG or MetaCyc, so a group may be only a fragment of its pathway.

1. D-alanine-D-alanine dipeptidase (ALAALAD), EC 3.4.13.22
   D-Alanyl-D-alanine + H2O -> 2 D-Alanine  (cytosol)
   Genes: YP_003612426.1

2. Murein D,D-endopeptidase (murein3px4p) (periplasm) (MDDEP2pp)
   H2O + Two disacharide linked murein units, tripeptide crosslinked tetrapeptide (A2pm->D-ala) (middle of chain) -> Two linked disacharide tetrapeptide and tripeptide murein units (uncrosslinked, middle of chain)  (periplasm)
   Genes: YP_003613928.1 or YP_003614160.1 or YP_003615039.1

3. Murein lytic transglycosylase (murein4p3p) (periplasm) (MLTGY2pp)
   Two linked disacharide tetrapeptide and tripeptide murein units (uncrosslinked, middle of chain) -> N-Acetyl-D-glucosamine(anhydrous)N-Acetylmuramyl-tripeptide + N-Acetyl-D-glucosamine(anhydrous)N-Acetylmuramyl-tetrapeptide  (periplasm)
   Genes: YP_003602878.1 or YP_003611318.1 or YP_003611522.1 or YP_003612025.1 or YP_003613276.1 or YP_003614034.1 or YP_003614378.1 or YP_003614521.1 or YP_003614622.1 or YP_003614771.1

4. N-Acetyl-D-glucosamine(anhydrous)N-Acetylmuramyl-tripeptide amidase (periplasm) (AGM3PApp)
   N-Acetyl-D-glucosamine(anhydrous)N-Acetylmuramyl-tripeptide + H2O -> L-alanine-D-glutamate-meso-2,6-diaminoheptanedioate + N-Acetyl-D-glucosamine(anhydrous)N-Acetylmuramic acid  (periplasm)
   Genes: YP_003611082.1 or YP_003614241.1 or YP_003614623.1

5. Tripeptide (LalaDgluMdap) transport via ABC system (periplasm) (3PEPTabcpp)
   ATP [cytosol] + H2O [cytosol] + L-alanine-D-glutamate-meso-2,6-diaminoheptanedioate [periplasm] -> L-alanine-D-glutamate-meso-2,6-diaminoheptanedioate [cytosol] + ADP [cytosol] + H+ [cytosol] + Phosphate [cytosol]
   Genes: YP_003612145.1 and YP_003612146.1 and YP_003612147.1 and YP_003612148.1 and YP_003612306.1

6. L-alanyl-gamma-D-glutamyl-meso-diaminopimelate hydrolase (LADGMDH)
   L-alanine-D-glutamate-meso-2,6-diaminoheptanedioate + H2O -> Meso-2,6-Diaminoheptanedioate + L-alanine-D-glutamate  (cytosol)
   Genes: YP_003612305.1

7. L-alanyl-gamma-glutamate epimerase (ALAGLUE), EC 5.1.1.20
   L-alanine-D-glutamate <-> L-alanine-L-glutamate  (cytosol)
   Genes: YP_003612304.1

8. L-alanyl-gamma-L-glutamate peptidase (LALGP), EC 3.4.13.18
   L-alanine-L-glutamate + H2O -> L-Alanine + L-Glutamate  (cytosol)
   Genes: YP_003611577.1

9. UDP-N-acetylmuramate:L-alanyl-gamma-D-glutamyl-meso-diaminopimelate ligase (UM3PL)
   L-alanine-D-glutamate-meso-2,6-diaminoheptanedioate + ATP + UDP-N-acetylmuramate -> ADP + H+ + Phosphate + UDP-N-acetylmuramoyl-L-alanyl-D-gamma-glutamyl-meso-2,6-diaminopimelate  (cytosol)
   Genes: YP_003611153.1

10. GlcNAc-anhMurNAc transport in via proton symport (periplasm) (AGMt2pp)
   N-Acetyl-D-glucosamine(anhydrous)N-Acetylmuramic acid [periplasm] + H+ [periplasm] -> N-Acetyl-D-glucosamine(anhydrous)N-Acetylmuramic acid [cytosol] + H+ [cytosol]
   Genes: YP_003611701.1

11. N-Acetyl-D-glucosamine(anhydrous)N-Acetylmuramyl beta -1,4-N-acetylglucosaminidase (AGMH)
   N-Acetyl-D-glucosamine(anhydrous)N-Acetylmuramic acid + H2O -> N-Acetyl-D-glucosamine + 1,6-anhydrous-N-Acetylmuramate  (cytosol)
   Genes: YP_003613021.1

12. N-acetylglucosamine kinase (ACGAMK), EC 2.7.1.59
   N-Acetyl-D-glucosamine + ATP -> N-Acetyl-D-glucosamine 6-phosphate + ADP + H+  (cytosol)
   Genes: YP_003613009.1

13. 1,6-anhydrous-N-Acetylmuramate kinase (ANHMK)
   1,6-anhydrous-N-Acetylmuramate + ATP + H2O -> N-acetylmuramate 6-phosphate + ADP + H+  (cytosol)
   Genes: YP_003612814.1

14. GlcNAc-anhMurNAc tripeptide transport in via proton symport (periplasm) (AGM3Pt2pp)
   N-Acetyl-D-glucosamine(anhydrous)N-Acetylmuramyl-tripeptide [periplasm] + H+ [periplasm] -> N-Acetyl-D-glucosamine(anhydrous)N-Acetylmuramyl-tripeptide [cytosol] + H+ [cytosol]
   Genes: YP_003611701.1

15. N-Acetyl-D-glucosamine(anhydrous)N-Acetylmuramyl-tripeptide amidase (AGM3PA)
   N-Acetyl-D-glucosamine(anhydrous)N-Acetylmuramyl-tripeptide + H2O -> L-alanine-D-glutamate-meso-2,6-diaminoheptanedioate + N-Acetyl-D-glucosamine(anhydrous)N-Acetylmuramic acid  (cytosol)
   Genes: YP_003611418.1 or YP_003613294.1

16. N-Acetyl-D-glucosamine(anhydrous)N-Acetylmuramyl-tripeptide beta -1,4-N-acetylglucosaminidase (AGM3PH)
   N-Acetyl-D-glucosamine(anhydrous)N-Acetylmuramyl-tripeptide + H2O -> N-Acetyl-D-glucosamine + 1,6-anhydrous-N-Acetylmuramyl-tripeptide  (cytosol)
   Genes: YP_003613021.1

17. Anhydrous-N-Acetylmuramyl-tripeptide amidase (AM3PA)
   1,6-anhydrous-N-Acetylmuramyl-tripeptide + H2O -> L-alanine-D-glutamate-meso-2,6-diaminoheptanedioate + 1,6-anhydrous-N-Acetylmuramate  (cytosol)
   Genes: YP_003611418.1 or YP_003613294.1

18. N-Acetyl-D-glucosamine(anhydrous)N-Acetylmuramyl-tetrapeptide amidase (periplasm) (AGM4PApp)
   N-Acetyl-D-glucosamine(anhydrous)N-Acetylmuramyl-tetrapeptide + H2O -> L-alanine-D-glutamate-meso-2,6-diaminoheptanedioate-D-alanine + N-Acetyl-D-glucosamine(anhydrous)N-Acetylmuramic acid  (periplasm)
   Genes: YP_003611082.1 or YP_003614241.1 or YP_003614623.1

19. Tetrapeptide (LalaDgluMdapDala) transport via ABC system (periplasm) (4PEPTabcpp)
   ATP [cytosol] + H2O [cytosol] + L-alanine-D-glutamate-meso-2,6-diaminoheptanedioate-D-alanine [periplasm] -> L-alanine-D-glutamate-meso-2,6-diaminoheptanedioate-D-alanine [cytosol] + ADP [cytosol] + H+ [cytosol] + Phosphate [cytosol]
   Genes: YP_003612144.1 and YP_003612145.1 and YP_003612146.1 and YP_003612147.1 and YP_003612148.1

20. Tetrapeptide L,D-carboxypeptidase (4PCP)
   L-alanine-D-glutamate-meso-2,6-diaminoheptanedioate-D-alanine + H2O -> L-alanine-D-glutamate-meso-2,6-diaminoheptanedioate + D-Alanine  (cytosol)
   Genes: YP_003612024.1

21. UDP-N-acetylmuramate:L-alanyl-gamma-D-glutamyl-meso-diaminopimelate-D-alanine ligase (UM4PL)
   L-alanine-D-glutamate-meso-2,6-diaminoheptanedioate-D-alanine + ATP + UDP-N-acetylmuramate -> ADP + H+ + Phosphate + UDP-N-acetylmuramoyl-L-alanyl-D-gamma-glutamyl-meso-2,6-diaminopimelate-D-alanine  (cytosol)
   Genes: YP_003611153.1

22. UDP-N-acetylmuramoyl-L-alanyl-D-gamma-glutamyl-meso-2,6-diaminopimelate-D-alanine L,D-carboxypeptidase (UM4PCP)
   H2O + UDP-N-acetylmuramoyl-L-alanyl-D-gamma-glutamyl-meso-2,6-diaminopimelate-D-alanine -> D-Alanine + UDP-N-acetylmuramoyl-L-alanyl-D-gamma-glutamyl-meso-2,6-diaminopimelate  (cytosol)
   Genes: YP_003612024.1

23. GlcNAc-anhMurNAc tetrapeptide transport in via proton symport (periplasm) (AGM4Pt2pp)
   N-Acetyl-D-glucosamine(anhydrous)N-Acetylmuramyl-tetrapeptide [periplasm] + H+ [periplasm] -> N-Acetyl-D-glucosamine(anhydrous)N-Acetylmuramyl-tetrapeptide [cytosol] + H+ [cytosol]
   Genes: YP_003611701.1

24. N-Acetyl-D-glucosamine(anhydrous)N-Acetylmuramyl-tetrapeptide amidase (AGM4PA)
   N-Acetyl-D-glucosamine(anhydrous)N-Acetylmuramyl-tetrapeptide + H2O -> L-alanine-D-glutamate-meso-2,6-diaminoheptanedioate-D-alanine + N-Acetyl-D-glucosamine(anhydrous)N-Acetylmuramic acid  (cytosol)
   Genes: YP_003611418.1 or YP_003613294.1

25. N-Acetyl-D-glucosamine(anhydrous)N-Acetylmuramyl-tetrapeptide L,D-carboxypeptidase (AGM4PCP)
   N-Acetyl-D-glucosamine(anhydrous)N-Acetylmuramyl-tetrapeptide + H2O -> D-Alanine + N-Acetyl-D-glucosamine(anhydrous)N-Acetylmuramyl-tripeptide  (cytosol)
   Genes: YP_003612024.1

26. N-Acetyl-D-glucosamine(anhydrous)N-Acetylmuramyl-tetrapeptide beta -1,4-N-acetylglucosaminidase (AGM4PH)
   N-Acetyl-D-glucosamine(anhydrous)N-Acetylmuramyl-tetrapeptide + H2O -> N-Acetyl-D-glucosamine + 1,6-anhydrous-N-Acetylmuramyl-tetrapeptide  (cytosol)
   Genes: YP_003613021.1

27. Anhydrous-N-Acetylmuramyl-tetrapeptide amidase (AM4PA)
   1,6-anhydrous-N-Acetylmuramyl-tetrapeptide + H2O -> L-alanine-D-glutamate-meso-2,6-diaminoheptanedioate-D-alanine + 1,6-anhydrous-N-Acetylmuramate  (cytosol)
   Genes: YP_003611418.1 or YP_003613294.1

28. Anhydrous-N-Acetylmuramyl-tetrapeptide L,D-carboxypeptidase (AM4PCP)
   1,6-anhydrous-N-Acetylmuramyl-tetrapeptide + H2O -> D-Alanine + 1,6-anhydrous-N-Acetylmuramyl-tripeptide  (cytosol)
   Genes: YP_003612024.1

29. Murein D,D-endopeptidase (murein5px4p) (periplasm) (MDDEP3pp)
   H2O + Two disacharide linked murein units, pentapeptide crosslinked tetrapeptide (A2pm->D-ala) (middle of chain) -> Two linked disacharide pentapeptide and tetrapeptide murein units (uncrosslinked, middle of chain)  (periplasm)
   Genes: YP_003613928.1 or YP_003614160.1 or YP_003615039.1

30. Murein D,D-endopeptidase (murein4px4px4p) (periplasm) (MDDEP4pp)
   H2O + Three disacharide linked murein units (tetrapeptide crosslinked tetrapeptide (A2pm->D-ala) & tetrapeptide corsslinked tetrapeptide (A2pm->D-ala)) (middle of chain) -> Three disacharide linked murein units (tetrapeptide crosslinked tetrapeptide (A2pm->D-ala), one uncrosslinked tetrapaptide) (middle of chain)  (periplasm)
   Genes: YP_003613928.1 or YP_003614160.1 or YP_003615039.1

31. Murein lytic transglycosylase (murein4px4p4p) (periplasm) (MLTGY4pp)
   Three disacharide linked murein units (tetrapeptide crosslinked tetrapeptide (A2pm->D-ala), one uncrosslinked tetrapaptide) (middle of chain) -> N-Acetyl-D-glucosamine(anhydrous)N-Acetylmuramyl-tetrapeptide + Two disacharide linked murein units, tetrapeptide corsslinked tetrapeptide (A2pm->D-ala) (middle of chain)  (periplasm)
   Genes: YP_003602878.1 or YP_003611318.1 or YP_003611522.1 or YP_003612025.1 or YP_003613276.1 or YP_003614034.1 or YP_003614378.1 or YP_003614521.1 or YP_003614622.1 or YP_003614771.1

32. Murein D,D-endopeptidase (murein4px4p) (periplasm) (MDDEP1pp)
   H2O + Two disacharide linked murein units, tetrapeptide corsslinked tetrapeptide (A2pm->D-ala) (middle of chain) -> Two linked disacharide tetrapeptide murein units (uncrosslinked, middle of chain)  (periplasm)
   Genes: YP_003613928.1 or YP_003614160.1 or YP_003615039.1

33. Murein lytic transglycosylase (murein4p4p) (periplasm) (MLTGY1pp)
   Two linked disacharide tetrapeptide murein units (uncrosslinked, middle of chain) -> 2 N-Acetyl-D-glucosamine(anhydrous)N-Acetylmuramyl-tetrapeptide  (periplasm)
   Genes: YP_003602878.1 or YP_003611318.1 or YP_003611522.1 or YP_003612025.1 or YP_003613276.1 or YP_003614034.1 or YP_003614378.1 or YP_003614521.1 or YP_003614622.1 or YP_003614771.1

34. Murein L,D-endopeptidase (murein5px3p) (periplasm) (MLDEP2pp)
   H2O + Two disacharide linked murein units, pentapeptide corsslinked tripeptide (A2pm->A2pm) (middle of chain) -> Two linked disacharide pentapeptide and tripeptide murein units (uncrosslinked, middle of chain)  (periplasm)
   Genes: YP_003610668.1 or YP_003611951.1 or YP_003612956.1 or YP_003614263.1

35. Murein lytic transglycosylase (murein3p3p) (periplasm) (MLTGY3pp)
   Two linked disacharide tripeptide murein units (uncrosslinked, middle of chain) -> 2 N-Acetyl-D-glucosamine(anhydrous)N-Acetylmuramyl-tripeptide  (periplasm)
   Genes: YP_003602878.1 or YP_003611318.1 or YP_003611522.1 or YP_003612025.1 or YP_003613276.1 or YP_003614034.1 or YP_003614378.1 or YP_003614521.1 or YP_003614622.1 or YP_003614771.1

Genes: YP_003612145.1, YP_003612146.1, YP_003612147.1, YP_003612148.1, YP_003612306.1, YP_003612024.1, YP_003612144.1, YP_003613009.1, YP_003611418.1, YP_003613294.1, YP_003611082.1, YP_003614241.1, YP_003614623.1, YP_003613021.1, YP_003611701.1, YP_003612426.1, YP_003612304.1, YP_003612814.1, YP_003612305.1, YP_003611577.1, YP_003613928.1, YP_003614160.1, YP_003615039.1, YP_003610668.1, YP_003611951.1, YP_003612956.1, YP_003614263.1, YP_003602878.1, YP_003611318.1, YP_003611522.1, YP_003612025.1, YP_003613276.1, YP_003614034.1, YP_003614378.1, YP_003614521.1, YP_003614622.1, YP_003614771.1, YP_003611153.1